AGORA2 Escherichia coli KTE45: N-glycan degradation
Organism: Escherichia coli KTE45
8 reactions and 7 genes.

1. CMP-N-acetylneuraminate:alpha-N-acetylneuraminyl-2,3-beta-D-galactoside alpha-2,8-N-acetylneuraminyltransferase
   CMP-N-acetyl-beta-neuraminate(2-) + alpha-N-acetylneuraminosyl-(2->3)-beta-D-galactosyl-(1->4)-beta-D-glucosylceramide(1-) <-> CMP + GD3 + proton  (cytosol)
   Genes: WGK_RS17920

2. CMP-N-acetylneuraminate:alpha-N-acetylneuraminyl-2,3-beta-D-galactoside alpha-2,8-N-acetylneuraminyltransferase
   alpha-N-Acetylneuraminyl-2,3-beta-D-galactosyl-R + CMP-N-acetyl-beta-neuraminate(2-) <-> alpha-N-Acetylneuraminyl-2,8-alpha-N-acetylneuraminyl-2,3-beta-D- galactosyl-R + CMP + proton  (cytosol)
   Genes: WGK_RS17920

3. Acylneuraminyl hydrolase
   N-acetylneuraminate + GT1b <-> GQ1 + Water  (cytosol)
   Genes: WP_000871486.1

4. Acylneuraminyl hydrolase
   N-acetylneuraminate + D-galactosyl-N-acylsphingosine + proton <-> N-Acetylneuraminyl-Galactosylceramide + Water  (cytosol)
   Genes: WP_000871486.1

5. beta-L-galactose-1-phosphate phosphohydrolase
   D-galactopyranose 1-phosphate + Water <-> L-Galactose + hydrogenphosphate  (cytosol)
   Genes: WP_001350296.1

6. Dolichyl-beta-D-mannosyl-phosphate dolichylphosphohydrolase
   Dolichyl phosphate D-mannose, human liver homolog + 10 Water <-> dolichyl phosphate(2-) + 10 proton + 10 D-Mannose  (cytosol)
   Genes: WP_001329855.1

7. D-Galactosyl-N-acetyl-D-galactosaminyl-(N-acetylneuraminyl)-D- galactosyl-D-glucosylceramide galactohydrolase
   ganglioside GM1 + Water <-> N-Acetyl-D-galactosaminyl-1,4-beta-N-acetylneuraminyl-2,3-alpha-D- galactosyl-1,4-beta-D-glucosylceramide + D-Galactose  (cytosol)
   Genes: WGK_RS18225

8. UDP-alpha-D-galactose:D-galactosyl-(1->4)-beta-D-glucosyl-R 3-beta-galactosyltransferase
   D-Galactosyl-1,4-beta-D-glucosyl-R + UDP-D-galactose(2-) <-> D-Galactosyl-1,3-beta-D-galactosyl-1,4-beta-D-glucosyl-R + proton + UDP  (cytosol)
   Genes: WGK_RS19015 or WP_000139678.1

Genes: WGK_RS17920, WP_000871486.1, WP_001350296.1, WP_001329855.1, WGK_RS18225, WGK_RS19015, WP_000139678.1